Pathway: Metabolic pathways - Sphingomonas lacunae (part 3 of 7)
KEGG pathway slan01100
Organism: Sphingomonas lacunae (Prokaryotes > Bacteria > Alphaproteobacteria > Sphingomonas)
Genes are placed on KEGG's reference pathway by orthology. The organism may not use every step.

[Serine biosynthesis, glycerate-3P => serine (module M00020, complete in this genome)]
3) O-Phospho-L-serine <=> L-Serine. O-Phospho-L-serine + H2O <=> L-Serine + Orthophosphate (R00582, EC 3.1.3.3). Catalysed by phosphoserine phosphatase: serB (GV829_12690).

[Proline biosynthesis, glutamate => proline (module M00015, complete in this genome)]
1) L-Glutamate <=> L-Glutamyl 5-phosphate. ATP + L-Glutamate <=> ADP + L-Glutamyl 5-phosphate (R00239, EC 2.7.2.11). Catalysed by glutamate 5-kinase: GV829_02080.
2) L-Glutamyl 5-phosphate <=> L-Glutamate 5-semialdehyde. L-Glutamate 5-semialdehyde + Orthophosphate + NADP+ <=> L-Glutamyl 5-phosphate + NADPH + H+ (R03313, EC 1.2.1.41). Catalysed by glutamate-5-semialdehyde dehydrogenase: GV829_07120.
3) L-Glutamate 5-semialdehyde <=> (S)-1-Pyrroline-5-carboxylate. L-Glutamate 5-semialdehyde <=> (S)-1-Pyrroline-5-carboxylate + H2O (R03314). Non-enzymatic.
4) (S)-1-Pyrroline-5-carboxylate <=> L-Proline. L-Proline + NADP+ <=> (S)-1-Pyrroline-5-carboxylate + NADPH + H+ (R01251, EC 1.5.1.2). Catalysed by pyrroline-5-carboxylate reductase: GV829_02955.

[Propanoyl-CoA metabolism, propanoyl-CoA => succinyl-CoA (module M00741, complete in this genome)]
1) Propanoyl-CoA <=> (S)-Methylmalonyl-CoA. ATP + Propanoyl-CoA + HCO3- <=> ADP + Orthophosphate + (S)-Methylmalonyl-CoA (R01859, EC 6.4.1.3). Catalysed by propionyl-CoA carboxylase alpha subunit: GV829_12145; propionyl-CoA carboxylase beta subunit: GV829_12110.
2) (S)-Methylmalonyl-CoA <=> (R)-Methylmalonyl-CoA. (R)-Methylmalonyl-CoA <=> (S)-Methylmalonyl-CoA (R02765, EC 5.1.99.1). Catalysed by methylmalonyl-CoA/ethylmalonyl-CoA epimerase: GV829_01820, mce (GV829_12120).
3) (R)-Methylmalonyl-CoA <=> Succinyl-CoA (R00833, EC 5.4.99.2). Catalysed by methylmalonyl-CoA mutase: scpA (GV829_12130).

[UDP-Glc biosynthesis, Glc => UDP-Glc (module M00549, complete in this genome)]
1) alpha-D-Glucose <=> alpha-D-Glucose 6-phosphate. ATP + alpha-D-Glucose <=> ADP + alpha-D-Glucose 6-phosphate (R01786, EC 2.7.1.2). Catalysed by glucokinase: glk (GV829_02765).
2) alpha-D-Glucose 6-phosphate <=> D-Glucose 1-phosphate. D-Glucose 1-phosphate <=> alpha-D-Glucose 6-phosphate (R00959, EC 5.4.2.2). Catalysed by phosphoglucomutase: GV829_11835.
3) D-Glucose 1-phosphate <=> UDP-glucose. UTP + D-Glucose 1-phosphate <=> Diphosphate + UDP-glucose (R00289, EC 2.7.7.9). Catalysed by UTP--glucose-1-phosphate uridylyltransferase: galU (GV829_13075).

[Pyruvate oxidation, pyruvate => acetyl-CoA (module M00307, complete in this genome)]
1) Pyruvate + Thiamin diphosphate => 2-(alpha-Hydroxyethyl)thiamine diphosphate. Pyruvate + Thiamin diphosphate <=> 2-(alpha-Hydroxyethyl)thiamine diphosphate + CO2 (R00014, EC 1.2.4.1, 2.2.1.6). Catalysed by pyruvate dehydrogenase E1 component subunit alpha: pdhA (GV829_10415); pyruvate dehydrogenase E1 component subunit beta: GV829_10420; acetolactate synthase I/II/III large subunit: GV829_05750, GV829_09055, GV829_12700; acetolactate synthase I/III small subunit: ilvN.
2) 2-(alpha-Hydroxyethyl)thiamine diphosphate + Enzyme N6-(lipoyl)lysine <=> [Dihydrolipoyllysine-residue acetyltransferase] S-acetyldihydrolipoyllysine + Thiamin diphosphate (R03270, EC 1.2.4.1). Catalysed by pyruvate dehydrogenase E1 component subunit alpha: pdhA; pyruvate dehydrogenase E1 component subunit beta: GV829_10420.
3) [Dihydrolipoyllysine-residue acetyltransferase] S-acetyldihydrolipoyllysine => Acetyl-CoA + Enzyme N6-(dihydrolipoyl)lysine. Acetyl-CoA + Enzyme N6-(dihydrolipoyl)lysine <=> CoA + [Dihydrolipoyllysine-residue acetyltransferase] S-acetyldihydrolipoyllysine (R02569, EC 2.3.1.12). Catalysed by pyruvate dehydrogenase E2 component (dihydrolipoyllysine-residue acetyltransferase): GV829_12200.
Alternative to steps 1-3: Pyruvate <=> Acetyl-CoA. Pyruvate + CoA + NAD+ <=> Acetyl-CoA + CO2 + NADH + H+ (R00209, EC 1.2.1.104). Catalysed by pyruvate dehydrogenase E1 component subunit alpha: pdhA; pyruvate dehydrogenase E1 component subunit beta: GV829_10420; dihydrolipoyl dehydrogenase: lpdA; pyruvate dehydrogenase E2 component (dihydrolipoyllysine-residue acetyltransferase): GV829_12200. Alternatively: 2 Reduced ferredoxin + Acetyl-CoA + CO2 + 2 H+ <=> 2 Oxidized ferredoxin + Pyruvate + CoA (R01196, EC 1.2.7.11). Catalysed by 2-oxoglutarate/2-oxoacid ferredoxin oxidoreductase subunit alpha: GV829_11870; 2-oxoglutarate/2-oxoacid ferredoxin oxidoreductase subunit beta: GV829_11875.
4) Enzyme N6-(dihydrolipoyl)lysine <=> Enzyme N6-(lipoyl)lysine. Reaction R07618 (lpdA), as in step 6 of module M00009.

[Phosphatidylethanolamine (PE) biosynthesis, PA => PS => PE (module M00093, complete in this genome)]
1) Phosphatidate <=> CDP-diacylglycerol. CTP + Phosphatidate <=> Diphosphate + CDP-diacylglycerol (R01799, EC 2.7.7.41). Catalysed by phosphatidate cytidylyltransferase: GV829_12545.
2) CDP-diacylglycerol <=> Phosphatidylserine. CDP-diacylglycerol + L-Serine <=> CMP + Phosphatidylserine (R01800, EC 2.7.8.8). Catalysed by CDP-diacylglycerol---serine O-phosphatidyltransferase: GV829_12580.
3) Phosphatidylserine <=> Phosphatidylethanolamine. Phosphatidylserine <=> Phosphatidylethanolamine + CO2 (R02055, EC 4.1.1.65). Catalysed by phosphatidylserine decarboxylase: GV829_12585.

[Arginine biosynthesis, ornithine => arginine (module M00844, complete in this genome)]
1) Carbamoyl phosphate + L-Ornithine <=> L-Citrulline. Carbamoyl phosphate + L-Ornithine <=> Orthophosphate + L-Citrulline (R01398, EC 2.1.3.3). Catalysed by ornithine carbamoyltransferase: argF (GV829_08685).
2) L-Citrulline + L-Aspartate <=> N-(L-Arginino)succinate. ATP + L-Citrulline + L-Aspartate <=> AMP + Diphosphate + N-(L-Arginino)succinate (R01954, EC 6.3.4.5). Catalysed by argininosuccinate synthase: GV829_07420.
3) N-(L-Arginino)succinate <=> L-Arginine + Fumarate. N-(L-Arginino)succinate <=> Fumarate + L-Arginine (R01086, EC 4.3.2.1). Catalysed by argininosuccinate lyase: argH (GV829_13845).

[CMP-Leg5Ac7Ac biosynthesis, UDP-BacNAc4NAc => CMP-Leg5Ac7Ac (module M01011, complete in this genome)]
1) UDP-N,N'-diacetylbacillosamine <=> 2,4-Diacetamido-2,4,6-trideoxy-D-mannopyranose. UDP-N,N'-diacetylbacillosamine + H2O <=> UDP + 2,4-Diacetamido-2,4,6-trideoxy-D-mannopyranose (R10187, EC 3.2.1.184). Catalysed by GDP/UDP-N,N'-diacetylbacillosamine 2-epimerase (hydrolysing): neuC (GV829_10190).
2) 2,4-Diacetamido-2,4,6-trideoxy-D-mannopyranose <=> N,N'-Diacetyllegionaminate. 2,4-Diacetamido-2,4,6-trideoxy-D-mannopyranose + Phosphoenolpyruvate + H2O <=> N,N'-Diacetyllegionaminate + Orthophosphate (R10304, EC 2.5.1.101). Catalysed by N,N'-diacetyllegionaminate synthase: neuB (GV829_10185).
3) N,N'-Diacetyllegionaminate <=> CMP-N,N'-diacetyllegionaminate. CTP + N,N'-Diacetyllegionaminate <=> CMP-N,N'-diacetyllegionaminate + Diphosphate (R10182, EC 2.7.7.82). Catalysed by CMP-N,N'-diacetyllegionaminic acid synthase: GV829_10175.

[GDP-Man biosynthesis, Fru-6P => GDP-Man (module M01000, complete in this genome)]
1) D-Fructose 6-phosphate <=> D-Mannose 6-phosphate. D-Mannose 6-phosphate <=> D-Fructose 6-phosphate (R00772, EC 5.3.1.8). Catalysed by mannose-6-phosphate isomerase: GV829_10140.
2) D-Mannose 6-phosphate <=> D-Mannose 1-phosphate (R01818, EC 5.4.2.8). Catalysed by phosphomannomutase: GV829_05140.
3) D-Mannose 1-phosphate <=> GDP-mannose. GTP + D-Mannose 1-phosphate <=> Diphosphate + GDP-mannose (R00885, EC 2.7.7.13). Catalysed by mannose-1-phosphate guanylyltransferase: GV829_10135.

[Cysteine biosynthesis, serine => cysteine (module M00021, complete in this genome)]
1) L-Serine <=> O-Acetyl-L-serine. L-Serine + Acetyl-CoA <=> O-Acetyl-L-serine + CoA (R00586, EC 2.3.1.30). Catalysed by serine O-acetyltransferase: GV829_08515.
2) O-Acetyl-L-serine + Hydrogen sulfide <=> L-Cysteine. O-Acetyl-L-serine + Hydrogen sulfide <=> L-Cysteine + Acetate (R00897, EC 2.5.1.47). Catalysed by cysteine synthase: cysK (GV829_11940), GV829_13425.

[Glutathione biosynthesis, glutamate => glutathione (module M00118, complete in this genome)]
1) L-Glutamate <=> gamma-L-Glutamyl-L-cysteine. ATP + L-Glutamate + L-Cysteine <=> ADP + Orthophosphate + gamma-L-Glutamyl-L-cysteine (R00894, EC 6.3.2.2). Catalysed by glutamate---cysteine ligase: GV829_14010.
2) gamma-L-Glutamyl-L-cysteine <=> Glutathione. ATP + gamma-L-Glutamyl-L-cysteine + Glycine <=> ADP + Orthophosphate + Glutathione (R00497, EC 6.3.2.3). Catalysed by glutathione synthase: gshB (GV829_08100).

[UDP-Gal biosynthesis, Gal => UDP-Gal (module M00554, complete in this genome)]
1) alpha-D-Galactose <=> alpha-D-Galactose 1-phosphate. ATP + alpha-D-Galactose <=> ADP + alpha-D-Galactose 1-phosphate (R01092, EC 2.7.1.6). Catalysed by galactokinase: galK (GV829_10815).
2) alpha-D-Galactose 1-phosphate <=> UDP-alpha-D-galactose. UDP-glucose + alpha-D-Galactose 1-phosphate <=> D-Glucose 1-phosphate + UDP-alpha-D-galactose (R00955, EC 2.7.7.12). Catalysed by UDPglucose--hexose-1-phosphate uridylyltransferase: GV829_10810.

[CAM (Crassulacean acid metabolism), light (module M00169, complete in this genome)]
1) (S)-Malate <=> Pyruvate + CO2. (S)-Malate + NADP+ <=> Pyruvate + CO2 + NADPH + H+ (R00216, EC 1.1.1.40). Catalysed by malate dehydrogenase (oxaloacetate-decarboxylating)(NADP+): GV829_04040.
2) Pyruvate <=> Phosphoenolpyruvate. ATP + Pyruvate + Orthophosphate <=> AMP + Phosphoenolpyruvate + Diphosphate (R00206, EC 2.7.9.1). Catalysed by pyruvate, orthophosphate dikinase: GV829_11235.

[Proline degradation, proline => glutamate (module M00970, complete in this genome)]
1) L-Proline <=> (S)-1-Pyrroline-5-carboxylate. L-Proline + Quinone <=> (S)-1-Pyrroline-5-carboxylate + Hydroquinone (R01253, EC 1.5.5.2). Catalysed by RHH-type transcriptional regulator, proline utilization regulon repressor / proline dehydrogenase / delta 1-pyrroline-5-carboxylate dehydrogenase: putA (GV829_04280).
2) (S)-1-Pyrroline-5-carboxylate <=> L-Glutamate 5-semialdehyde. L-Glutamate 5-semialdehyde <=> (S)-1-Pyrroline-5-carboxylate + H2O (R03314). Non-enzymatic.
3) L-Glutamate 5-semialdehyde <=> L-Glutamate. L-Glutamate 5-semialdehyde + NADP+ + H2O <=> L-Glutamate + NADPH + H+ (R13148, EC 1.2.1.88). Catalysed by RHH-type transcriptional regulator, proline utilization regulon repressor / proline dehydrogenase / delta 1-pyrroline-5-carboxylate dehydrogenase: putA.

[UDP-GlcA/GalA biosynthesis, UDP-Glc => UDP-GlcA => UDP-GalA (module M00999, complete in this genome)]
1) UDP-glucose <=> UDP-glucuronate. UDP-glucose + H2O + 2 NAD+ <=> UDP-glucuronate + 2 NADH + 2 H+ (R00286, EC 1.1.1.22). Catalysed by UDPglucose 6-dehydrogenase: GV829_08405.
2) UDP-glucuronate <=> UDP-D-galacturonate (R01385, EC 5.1.3.6). Catalysed by UDP-glucuronate 4-epimerase: GV829_10070.

[UDP-ManNAcA biosynthesis, UDP-GlcNAc => UDP-ManNAcA (module M01014, complete in this genome)]
1) UDP-N-acetyl-alpha-D-glucosamine <=> UDP-N-acetyl-D-mannosamine (R00420, EC 5.1.3.14). Catalysed by UDP-N-acetylglucosamine 2-epimerase (non-hydrolysing): wecB (GV829_10150).
2) UDP-N-acetyl-D-mannosamine <=> UDP-N-acetyl-D-mannosaminouronate. UDP-N-acetyl-D-mannosamine + 2 NAD+ + H2O <=> UDP-N-acetyl-D-mannosaminouronate + 2 NADH + 2 H+ (R03317, EC 1.1.1.336). Catalysed by UDP-N-acetyl-D-mannosaminuronic acid dehydrogenase: wecC (GV829_10145).

[Reductive pentose phosphate cycle (Calvin cycle) (module M00165, partly present)]
1) CO2 + D-Ribulose 1,5-bisphosphate <=> 3-Phospho-D-glycerate. Reaction R00024. No gene is listed for this step.
2) 3-Phospho-D-glycerate <=> 3-Phospho-D-glyceroyl phosphate. Reaction R01512 (GV829_10945), as in step 4 of module M00003.
3) 3-Phospho-D-glyceroyl phosphate <=> D-Glyceraldehyde 3-phosphate. Reaction R01061 (gap), as in step 5 of module M00003.
4) D-Glyceraldehyde 3-phosphate <=> Glycerone phosphate. Reaction R01015 (GV829_10555), as in step 6 of module M00003.
5) D-Glyceraldehyde 3-phosphate + Glycerone phosphate <=> D-Fructose 1,6-bisphosphate. Reaction R01068 (GV829_10950), as in step 7 of module M00003.
6) D-Fructose 1,6-bisphosphate <=> D-Fructose 6-phosphate. Reaction R00762 (glpX), as in step 8 of module M00003.
7) D-Fructose 6-phosphate + D-Glyceraldehyde 3-phosphate <=> D-Erythrose 4-phosphate + D-Xylulose 5-phosphate. Reaction R01067 (tkt), as in step 1 of module M00007.
8) D-Erythrose 4-phosphate + Glycerone phosphate <=> Sedoheptulose 1,7-bisphosphate. Sedoheptulose 1,7-bisphosphate <=> Glycerone phosphate + D-Erythrose 4-phosphate (R01829, EC 4.1.2.13). Catalysed by fructose-bisphosphate aldolase, class I: GV829_10950.
9) From the product of step 7: D-Erythrose 4-phosphate + D-Fructose 6-phosphate <=> Sedoheptulose 7-phosphate + D-Glyceraldehyde 3-phosphate. Reaction R08575 (fsa), as in step 2 of module M00007.
10) From the product of step 8: Sedoheptulose 1,7-bisphosphate <=> Sedoheptulose 7-phosphate. Sedoheptulose 1,7-bisphosphate + H2O <=> Sedoheptulose 7-phosphate + Orthophosphate (R01845, EC 3.1.3.11, 3.1.3.37). Catalysed by fructose-1,6-bisphosphatase II / sedoheptulose-1,7-bisphosphatase: glpX.
11) Sedoheptulose 7-phosphate + D-Glyceraldehyde 3-phosphate <=> D-Ribose 5-phosphate + D-Xylulose 5-phosphate. Reaction R01641 (tkt), as in step 3 of module M00007.
12) D-Ribose 5-phosphate <=> D-Ribulose 5-phosphate. Reaction R01056 (rpiB), as in step 5 of module M00007.
13) From the product of step 11: D-Xylulose 5-phosphate <=> D-Ribulose 5-phosphate. Reaction R01529 (GV829_03920), as in step 4 of module M00007.
14) D-Ribulose 5-phosphate <=> D-Ribulose 1,5-bisphosphate. Reaction R01523. No gene is listed for this step.

[Pentose phosphate pathway (Pentose phosphate cycle) (module M00004, partly present)]
1) beta-D-Glucose 6-phosphate <=> D-Glucono-1,5-lactone 6-phosphate. beta-D-Glucose 6-phosphate + NADP+ <=> D-Glucono-1,5-lactone 6-phosphate + NADPH + H+ (R02736, EC 1.1.1.363, 1.1.1.49). Catalysed by glucose-6-phosphate 1-dehydrogenase: zwf (GV829_02760). Alternatively: beta-D-Glucose 6-phosphate + NAD+ <=> D-Glucono-1,5-lactone 6-phosphate + NADH + H+ (R10907, EC 1.1.1.363). Catalysed by glucose-6-phosphate 1-dehydrogenase: zwf.
2) D-Glucono-1,5-lactone 6-phosphate <=> 6-Phospho-D-gluconate. Reaction R02035. No gene is listed for this step.
3) 6-Phospho-D-gluconate <=> D-Ribulose 5-phosphate. Reaction R01528 or R10221. No gene is listed for this step.
4) D-Ribulose 5-phosphate <=> D-Xylulose 5-phosphate. Reaction R01529 (GV829_03920), as in step 4 of module M00007.
5) From the product of step 3: D-Ribulose 5-phosphate <=> D-Ribose 5-phosphate. Reaction R01056 (rpiB), as in step 5 of module M00007.
6) D-Ribose 5-phosphate + D-Xylulose 5-phosphate <=> Sedoheptulose 7-phosphate + D-Glyceraldehyde 3-phosphate. Reaction R01641 (tkt), as in step 3 of module M00007.
7) Sedoheptulose 7-phosphate + D-Glyceraldehyde 3-phosphate <=> D-Erythrose 4-phosphate + D-Fructose 6-phosphate. Reaction R08575 (fsa), as in step 2 of module M00007.
8) D-Erythrose 4-phosphate + D-Xylulose 5-phosphate <=> D-Fructose 6-phosphate + D-Glyceraldehyde 3-phosphate. Reaction R01067 (tkt), as in step 1 of module M00007.
9) D-Fructose 6-phosphate <=> alpha-D-Glucose 6-phosphate. alpha-D-Glucose 6-phosphate <=> D-Fructose 6-phosphate (R13199, EC 5.3.1.9). Catalysed by glucose-6-phosphate isomerase: pgi (GV829_12090).
10) alpha-D-Glucose 6-phosphate <=> beta-D-Glucose 6-phosphate (R02739, EC 5.3.1.9). Catalysed by glucose-6-phosphate isomerase: pgi.

[Heme biosynthesis, plants and bacteria, glutamate => heme (module M00121, partly present)]
1) L-Glutamate <=> L-Glutamyl-tRNA(Glu). tRNA(Glu) + L-Glutamate + ATP <=> L-Glutamyl-tRNA(Glu) + Diphosphate + AMP (R05578, EC 6.1.1.17). Catalysed by glutamyl-tRNA synthetase: GV829_04130, GV829_10500.
2) L-Glutamyl-tRNA(Glu) <=> (S)-4-Amino-5-oxopentanoate. Reaction R04109. No gene is listed for this step.
3) (S)-4-Amino-5-oxopentanoate <=> 5-Aminolevulinate. Reaction R02272. No gene is listed for this step.
4) 5-Aminolevulinate <=> Porphobilinogen. 2 5-Aminolevulinate <=> Porphobilinogen + 2 H2O (R00036, EC 4.2.1.24). Catalysed by porphobilinogen synthase: hemB (GV829_06835).
5) Porphobilinogen <=> Hydroxymethylbilane. 4 Porphobilinogen + H2O <=> Hydroxymethylbilane + 4 Ammonia (R00084, EC 2.5.1.61). Catalysed by hydroxymethylbilane synthase: hemC (GV829_04015).
6) Hydroxymethylbilane <=> Uroporphyrinogen III. Hydroxymethylbilane <=> Uroporphyrinogen III + H2O (R03165, EC 4.2.1.75). Catalysed by uroporphyrinogen-III synthase: GV829_04020.
7) Uroporphyrinogen III <=> Coproporphyrinogen III. Uroporphyrinogen III <=> Coproporphyrinogen III + 4 CO2 (R03197, EC 4.1.1.37). Catalysed by uroporphyrinogen decarboxylase: GV829_04875.
8) Coproporphyrinogen III <=> Protoporphyrinogen IX. Coproporphyrinogen III + Oxygen <=> Protoporphyrinogen IX + 2 CO2 + 2 H2O (R03220, EC 1.3.3.3). Catalysed by coproporphyrinogen III oxidase: hemF (GV829_08750). Alternatively: Coproporphyrinogen III + 2 S-Adenosyl-L-methionine <=> Protoporphyrinogen IX + 2 CO2 + 2 L-Methionine + 2 5'-Deoxyadenosine (R06895, EC 1.3.98.3). Catalysed by oxygen-independent coproporphyrinogen III oxidase: GV829_00100.
9) Protoporphyrinogen IX <=> Protoporphyrin. Protoporphyrinogen IX + 3 Acceptor <=> Protoporphyrin + 3 Reduced acceptor (R12605, EC 1.3.99.-). Catalysed by protoporphyrinogen IX oxidase: GV829_04870.
10) Protoporphyrin <=> Heme. Protoporphyrin + Fe2+ <=> Heme + 2 H+ (R00310, EC 4.98.1.1). Catalysed by protoporphyrin/coproporphyrin ferrochelatase: GV829_05860.

[Riboflavin biosynthesis, plants and bacteria, GTP => riboflavin/FMN/FAD (module M00125, partly present)]
1) GTP <=> 2,5-Diamino-6-(5-phospho-D-ribosylamino)pyrimidin-4(3H)-one. GTP + 4 H2O <=> Formate + 2,5-Diamino-6-(5-phospho-D-ribosylamino)pyrimidin-4(3H)-one + 2 Orthophosphate (R00425, EC 3.5.4.25). Catalysed by GTP cyclohydrolase II: ribA (GV829_00610); 3,4-dihydroxy 2-butanone 4-phosphate synthase / GTP cyclohydrolase II: ribB (GV829_04100).
2) 2,5-Diamino-6-(5-phospho-D-ribosylamino)pyrimidin-4(3H)-one <=> 5-Amino-6-(5'-phosphoribosylamino)uracil. 2,5-Diamino-6-(5-phospho-D-ribosylamino)pyrimidin-4(3H)-one + H2O <=> 5-Amino-6-(5'-phosphoribosylamino)uracil + Ammonia (R03459, EC 3.5.4.26). Catalysed by diaminohydroxyphosphoribosylaminopyrimidine deaminase / 5-amino-6-(5-phosphoribosylamino)uracil reductase: ribD (GV829_04110).
3) 5-Amino-6-(5'-phosphoribosylamino)uracil <=> 5-Amino-6-(5'-phospho-D-ribitylamino)uracil. 5-Amino-6-(5'-phospho-D-ribitylamino)uracil + NADP+ <=> 5-Amino-6-(5'-phosphoribosylamino)uracil + NADPH + H+ (R03458, EC 1.1.1.193). Catalysed by diaminohydroxyphosphoribosylaminopyrimidine deaminase / 5-amino-6-(5-phosphoribosylamino)uracil reductase: ribD.
4) 5-Amino-6-(5'-phospho-D-ribitylamino)uracil <=> 5-Amino-6-(1-D-ribitylamino)uracil. Reaction R07280. No gene is listed for this step.
5) New starting compound: D-Ribulose 5-phosphate <=> L-3,4-Dihydroxybutan-2-one 4-phosphate. D-Ribulose 5-phosphate <=> L-3,4-Dihydroxybutan-2-one 4-phosphate + Formate (R07281, EC 4.1.99.12). Catalysed by 3,4-dihydroxy 2-butanone 4-phosphate synthase / GTP cyclohydrolase II: ribB.
6) 5-Amino-6-(1-D-ribitylamino)uracil + L-3,4-Dihydroxybutan-2-one 4-phosphate <=> 6,7-Dimethyl-8-(D-ribityl)lumazine. 5-Amino-6-(1-D-ribitylamino)uracil + L-3,4-Dihydroxybutan-2-one 4-phosphate <=> 6,7-Dimethyl-8-(D-ribityl)lumazine + 2 H2O + Orthophosphate (R04457, EC 2.5.1.78). Catalysed by 6,7-dimethyl-8-ribityllumazine synthase: GV829_04095.
7) 6,7-Dimethyl-8-(D-ribityl)lumazine <=> Riboflavin. 2 6,7-Dimethyl-8-(D-ribityl)lumazine <=> Riboflavin + 5-Amino-6-(1-D-ribitylamino)uracil (R00066, EC 2.5.1.9). Catalysed by riboflavin synthase: GV829_04105.
8) Riboflavin <=> FMN. ATP + Riboflavin <=> ADP + FMN (R00549, EC 2.7.1.26). Catalysed by riboflavin kinase / FMN adenylyltransferase: GV829_00510.
9) FMN <=> FAD. ATP + FMN <=> Diphosphate + FAD (R00161, EC 2.7.7.2). Catalysed by riboflavin kinase / FMN adenylyltransferase: GV829_00510.

[Leucine degradation, leucine => acetoacetate + acetyl-CoA (module M00036, partly present)]
1) L-Leucine <=> 4-Methyl-2-oxopentanoate. L-Leucine + 2-Oxoglutarate <=> 4-Methyl-2-oxopentanoate + L-Glutamate (R01090, EC 2.6.1.42). Catalysed by branched-chain amino acid aminotransferase: GV829_02965, GV829_12215.
2) 4-Methyl-2-oxopentanoate + Enzyme N6-(lipoyl)lysine => [Dihydrolipoyllysine-residue (2-methylpropanoyl)transferase] S-(3-methylbutanoyl)dihydrolipoyllysine. 4-Methyl-2-oxopentanoate + Thiamin diphosphate <=> 3-Methyl-1-hydroxybutyl-ThPP + CO2 (R07601, EC 1.2.4.4). Catalysed by 2-oxoisovalerate dehydrogenase E1 component subunit alpha: GV829_10870; 2-oxoisovalerate dehydrogenase E1 component subunit beta: GV829_10875. Then: 3-Methyl-1-hydroxybutyl-ThPP + Enzyme N6-(lipoyl)lysine <=> [Dihydrolipoyllysine-residue (2-methylpropanoyl)transferase] S-(3-methylbutanoyl)dihydrolipoyllysine + Thiamin diphosphate (R07602, EC 1.2.4.4). Catalysed by 2-oxoisovalerate dehydrogenase E1 component subunit alpha: GV829_10870; 2-oxoisovalerate dehydrogenase E1 component subunit beta: GV829_10875.
3) [Dihydrolipoyllysine-residue (2-methylpropanoyl)transferase] S-(3-methylbutanoyl)dihydrolipoyllysine <=> 3-Methylbutanoyl-CoA + Enzyme N6-(dihydrolipoyl)lysine. 3-Methylbutanoyl-CoA + Enzyme N6-(dihydrolipoyl)lysine <=> CoA + [Dihydrolipoyllysine-residue (2-methylpropanoyl)transferase] S-(3-methylbutanoyl)dihydrolipoyllysine (R04097, EC 2.3.1.168). Catalysed by 2-oxoisovalerate dehydrogenase E2 component (dihydrolipoyl transacylase): GV829_10880.
4) Enzyme N6-(dihydrolipoyl)lysine <=> Enzyme N6-(lipoyl)lysine. Reaction R07618 (lpdA), as in step 6 of module M00009.
5) From the product of step 3: 3-Methylbutanoyl-CoA <=> 3-Methylcrotonyl-CoA. 3-Methylbutanoyl-CoA + FAD <=> 3-Methylcrotonyl-CoA + FADH2 (R04095, EC 1.3.8.4, 1.3.8.7). Catalysed by acyl-CoA dehydrogenase: GV829_01700, GV829_02280, GV829_02845, GV829_03050, GV829_03745, GV829_03755, GV829_03905, GV829_05615, GV829_06730; isovaleryl-CoA dehydrogenase: GV829_06180.
6) 3-Methylcrotonyl-CoA <=> 3-Methylglutaconyl-CoA. ATP + 3-Methylcrotonyl-CoA + HCO3- <=> ADP + Orthophosphate + 3-Methylglutaconyl-CoA (R04138, EC 6.4.1.4). Catalysed by 3-methylcrotonyl-CoA carboxylase alpha subunit: GV829_06195; 3-methylcrotonyl-CoA carboxylase beta subunit: GV829_06190.
7) 3-Methylglutaconyl-CoA <=> (S)-3-Hydroxy-3-methylglutaryl-CoA. Reaction R02085. No gene is listed for this step.
8) (S)-3-Hydroxy-3-methylglutaryl-CoA <=> Acetoacetate. (S)-3-Hydroxy-3-methylglutaryl-CoA <=> Acetyl-CoA + Acetoacetate (R01360, EC 4.1.3.4). Catalysed by hydroxymethylglutaryl-CoA lyase: GV829_00160, GV829_05990.

[Methionine biosynthesis, aspartate => homoserine => methionine (module M00017, partly present)]
1) L-Aspartate <=> 4-Phospho-L-aspartate. Reaction R00480 (GV829_00890), as in step 1 of module M00016.
2) 4-Phospho-L-aspartate <=> L-Aspartate 4-semialdehyde. Reaction R02291 (GV829_08700, GV829_11575), as in step 2 of module M00016.
3) L-Aspartate 4-semialdehyde <=> L-Homoserine. Reaction R01773 (GV829_08375), as in step 3 of module M00018. Alternatively: Reaction R01775 (GV829_08375), as in step 3 of module M00018.
4) L-Homoserine <=> O-Succinyl-L-homoserine. Succinyl-CoA + L-Homoserine <=> CoA + O-Succinyl-L-homoserine (R01777, EC 2.3.1.46). Catalysed by homoserine O-acetyltransferase/O-succinyltransferase: GV829_04750.
5) O-Succinyl-L-homoserine <=> L-Cystathionine. Reaction R03260. No gene is listed for this step.
6) From the product of step 3: L-Homoserine <=> O-Phospho-L-homoserine. Reaction R01771 (thrB), as in step 4 of module M00018.
7) O-Phospho-L-homoserine <=> L-Cystathionine. Reaction R13363. No gene is listed for this step.
8) L-Cystathionine <=> L-Homocysteine. L-Cystathionine + H2O <=> L-Homocysteine + Ammonia + Pyruvate (R01286, EC 4.4.1.13). Catalysed by cysteine-S-conjugate beta-lyase: metC (GV829_05790).
9) L-Homocysteine <=> L-Methionine. 5-Methyltetrahydrofolate + L-Homocysteine <=> Tetrahydrofolate + L-Methionine (R00946, EC 2.1.1.13). Catalysed by 5-methyltetrahydrofolate--homocysteine methyltransferase: metH (GV829_01175), GV829_01180.

[Ethylmalonyl pathway (module M00373, partly present)]
1) Acetyl-CoA <=> Acetoacetyl-CoA. Reaction R00238 (GV829_01920, GV829_02825, GV829_03030, GV829_03055, GV829_03220, GV829_03900, GV829_07975, GV829_11770), as in step 28 of module M00087.
2) Acetoacetyl-CoA <=> (R)-3-Hydroxybutanoyl-CoA. (R)-3-Hydroxybutanoyl-CoA + NADP+ <=> Acetoacetyl-CoA + NADPH + H+ (R01977, EC 1.1.1.36). Catalysed by acetoacetyl-CoA reductase: phbB (GV829_05870).
3) (R)-3-Hydroxybutanoyl-CoA <=> Crotonoyl-CoA. Reaction R03027. No gene is listed for this step.
4) Crotonoyl-CoA <=> (2S)-Ethylmalonyl-CoA. Reaction R09291. No gene is listed for this step.
5) (2S)-Ethylmalonyl-CoA <=> (2R)-Ethylmalonyl-CoA (R09979, EC 5.1.99.1). Catalysed by methylmalonyl-CoA/ethylmalonyl-CoA epimerase: GV829_01820, mce.
6) (2R)-Ethylmalonyl-CoA <=> (2S)-Methylsuccinyl-CoA. Reaction R09292. No gene is listed for this step.
7) (2S)-Methylsuccinyl-CoA <=> 2-Methylfumaryl-CoA. (2S)-Methylsuccinyl-CoA + Electron-transferring flavoprotein <=> 2-Methylfumaryl-CoA + Reduced electron-transferring flavoprotein (R09293, EC 1.3.8.12). Catalysed by (2S)-methylsuccinyl-CoA dehydrogenase: GV829_02840.
8) 2-Methylfumaryl-CoA <=> L-erythro-3-Methylmalyl-CoA. Reaction R05076. No gene is listed for this step.
9) L-erythro-3-Methylmalyl-CoA <=> Propanoyl-CoA + Glyoxylate. Reaction R00934. No gene is listed for this step.
10) Glyoxylate <=> L-Malyl-CoA. Reaction R00473. No gene is listed for this step.
11) L-Malyl-CoA <=> (S)-Malate. Reaction R10612 (GV829_09535), as in step 5 of module M00012.
12) From the product of step 9: Propanoyl-CoA <=> (S)-Methylmalonyl-CoA. Reaction R01859 (GV829_12145, GV829_12110), as in step 1 of module M00741.
13) (S)-Methylmalonyl-CoA <=> (R)-Methylmalonyl-CoA. Reaction R02765 (GV829_01820, mce), as in step 2 of module M00741.
14) (R)-Methylmalonyl-CoA <=> Succinyl-CoA. Reaction R00833 (scpA), as in step 3 of module M00741.

[C5 isoprenoid biosynthesis, non-mevalonate pathway (module M00096, partly present)]
1) D-Glyceraldehyde 3-phosphate + Pyruvate <=> 1-Deoxy-D-xylulose 5-phosphate. Pyruvate + D-Glyceraldehyde 3-phosphate <=> 1-Deoxy-D-xylulose 5-phosphate + CO2 (R05636, EC 2.2.1.7). Catalysed by 1-deoxy-D-xylulose-5-phosphate synthase: GV829_00480.
2) 1-Deoxy-D-xylulose 5-phosphate <=> 2-C-Methyl-D-erythritol 4-phosphate. 2-C-Methyl-D-erythritol 4-phosphate + NADP+ <=> 1-Deoxy-D-xylulose 5-phosphate + NADPH + H+ (R05688, EC 1.1.1.267). Catalysed by 1-deoxy-D-xylulose-5-phosphate reductoisomerase: GV829_12540.
3) 2-C-Methyl-D-erythritol 4-phosphate <=> 4-(Cytidine 5'-diphospho)-2-C-methyl-D-erythritol. 2-C-Methyl-D-erythritol 4-phosphate + CTP <=> 4-(Cytidine 5'-diphospho)-2-C-methyl-D-erythritol + Diphosphate (R05633, EC 2.7.7.60). Catalysed by 2-C-methyl-D-erythritol 4-phosphate cytidylyltransferase / 2-C-methyl-D-erythritol 2,4-cyclodiphosphate synthase: GV829_12315.
4) 4-(Cytidine 5'-diphospho)-2-C-methyl-D-erythritol <=> 2-Phospho-4-(cytidine 5'-diphospho)-2-C-methyl-D-erythritol. 4-(Cytidine 5'-diphospho)-2-C-methyl-D-erythritol + ATP <=> 2-Phospho-4-(cytidine 5'-diphospho)-2-C-methyl-D-erythritol + ADP (R05634, EC 2.7.1.148). Catalysed by 4-diphosphocytidyl-2-C-methyl-D-erythritol kinase: GV829_11980.
5) 2-Phospho-4-(cytidine 5'-diphospho)-2-C-methyl-D-erythritol <=> 2-C-Methyl-D-erythritol 2,4-cyclodiphosphate. 2-Phospho-4-(cytidine 5'-diphospho)-2-C-methyl-D-erythritol <=> 2-C-Methyl-D-erythritol 2,4-cyclodiphosphate + CMP (R05637, EC 4.6.1.12). Catalysed by 2-C-methyl-D-erythritol 4-phosphate cytidylyltransferase / 2-C-methyl-D-erythritol 2,4-cyclodiphosphate synthase: GV829_12315.
6) 2-C-Methyl-D-erythritol 2,4-cyclodiphosphate <=> 1-Hydroxy-2-methyl-2-butenyl 4-diphosphate. 2-C-Methyl-D-erythritol 2,4-cyclodiphosphate + 2 Reduced ferredoxin <=> 1-Hydroxy-2-methyl-2-butenyl 4-diphosphate + H2O + 2 Oxidized ferredoxin (R08689, EC 1.17.7.1). Catalysed by (E)-4-hydroxy-3-methylbut-2-enyl-diphosphate synthase: ispG (GV829_07515). Alternatively: 1-Hydroxy-2-methyl-2-butenyl 4-diphosphate + H2O + Oxidized flavodoxin <=> 2-C-Methyl-D-erythritol 2,4-cyclodiphosphate + Reduced flavodoxin (R10859, EC 1.17.7.3). Catalysed by (E)-4-hydroxy-3-methylbut-2-enyl-diphosphate synthase: ispG.
7) 1-Hydroxy-2-methyl-2-butenyl 4-diphosphate <=> Isopentenyl diphosphate. 1-Hydroxy-2-methyl-2-butenyl 4-diphosphate + 2 Reduced ferredoxin + 2 H+ <=> Isopentenyl diphosphate + 2 Oxidized ferredoxin + H2O (R05884, EC 1.17.7.4). Catalysed by 4-hydroxy-3-methylbut-2-en-1-yl diphosphate reductase: ispH (GV829_13480).
8) Isopentenyl diphosphate <=> Dimethylallyl diphosphate. Reaction R01123. No gene is listed for this step.

[Pimeloyl-ACP biosynthesis, BioC-BioH pathway, malonyl-ACP => pimeloyl-ACP (module M00572, partly present)]
1) Malonyl-[acyl-carrier protein] <=> Malonyl-[acp] methyl ester. Reaction R09543. No gene is listed for this step.
2) Malonyl-[acp] methyl ester <=> 3-Ketoglutaryl-[acp] methyl ester. Malonyl-[acp] methyl ester + Malonyl-[acyl-carrier protein] <=> 3-Ketoglutaryl-[acp] methyl ester + CO2 + Acyl-carrier protein (R10115, EC 2.3.1.179). Catalysed by 3-oxoacyl-[acyl-carrier-protein] synthase II: fabF.
3) 3-Ketoglutaryl-[acp] methyl ester <=> 3-Hydroxyglutaryl-[acp] methyl ester. 3-Ketoglutaryl-[acp] methyl ester + NADPH + H+ <=> 3-Hydroxyglutaryl-[acp] methyl ester + NADP+ (R10116, EC 1.1.1.100). Catalysed by 3-oxoacyl-[acyl-carrier protein] reductase: GV829_01705, GV829_01945, GV829_02175, GV829_02180, GV829_02190, GV829_11615, fabG, GV829_13930.
4) 3-Hydroxyglutaryl-[acp] methyl ester <=> Enoylglutaryl-[acp] methyl ester. 3-Hydroxyglutaryl-[acp] methyl ester <=> Enoylglutaryl-[acp] methyl ester + H2O (R10117, EC 4.2.1.59). Catalysed by 3-hydroxyacyl-[acyl-carrier-protein] dehydratase: fabZ.
5) Enoylglutaryl-[acp] methyl ester <=> Glutaryl-[acp] methyl ester. Enoylglutaryl-[acp] methyl ester + NADPH + H+ <=> Glutaryl-[acp] methyl ester + NADP+ (R10118, EC 1.3.1.10). Catalysed by enoyl-[acyl-carrier protein] reductase I: GV829_02620.
6) Glutaryl-[acp] methyl ester <=> 3-Ketopimeloyl-[acp] methyl ester. Glutaryl-[acp] methyl ester + Malonyl-[acyl-carrier protein] <=> 3-Ketopimeloyl-[acp] methyl ester + CO2 + Acyl-carrier protein (R10119, EC 2.3.1.179). Catalysed by 3-oxoacyl-[acyl-carrier-protein] synthase II: fabF.
7) 3-Ketopimeloyl-[acp] methyl ester <=> 3-Hydroxypimeloyl-[acp] methyl ester. 3-Ketopimeloyl-[acp] methyl ester + NADPH + H+ <=> 3-Hydroxypimeloyl-[acp] methyl ester + NADP+ (R10120, EC 1.1.1.100). Catalysed by 3-oxoacyl-[acyl-carrier protein] reductase: GV829_01705, GV829_01945, GV829_02175, GV829_02180, GV829_02190, GV829_11615, fabG, GV829_13930.
8) 3-Hydroxypimeloyl-[acp] methyl ester <=> Enoylpimeloyl-[acp] methyl ester. 3-Hydroxypimeloyl-[acp] methyl ester <=> Enoylpimeloyl-[acp] methyl ester + H2O (R10121, EC 4.2.1.59). Catalysed by 3-hydroxyacyl-[acyl-carrier-protein] dehydratase: fabZ.
9) Enoylpimeloyl-[acp] methyl ester <=> Pimeloyl-[acyl-carrier protein] methyl ester. Enoylpimeloyl-[acp] methyl ester + NADPH + H+ <=> Pimeloyl-[acyl-carrier protein] methyl ester + NADP+ (R10122, EC 1.3.1.10). Catalysed by enoyl-[acyl-carrier protein] reductase I: GV829_02620.
10) Pimeloyl-[acyl-carrier protein] methyl ester <=> Pimeloyl-[acyl-carrier protein]. Reaction R09725. No gene is listed for this step.

[PreQ1 biosynthesis, GTP => 7-Aminomethyl-7-deazaguanine (module M00988, partly present)]
1) GTP <=> Formamidopyrimidine nucleoside triphosphate. Reaction R00428 (folE), as in step 1 of module M00126.
2) Formamidopyrimidine nucleoside triphosphate <=> 2,5-Diaminopyrimidine nucleoside triphosphate. Reaction R05046 (folE), as in step 2 of module M00126.
3) 2,5-Diaminopyrimidine nucleoside triphosphate <=> 2,5-Diamino-6-(5'-triphosphoryl-3',4'-trihydroxy-2'-oxopentyl)-amino-4-oxopyrimidine. Reaction R05048 (folE), as in step 3 of module M00126.
